Lysine biosynthesis in Lactobacillus jensenii
Subsystem of Lactobacillus jensenii IM18-3 (Tjmoutinho/Lactobacillus), a genome-scale metabolic model of Lactobacillus jensenii. It holds 3 reactions.
The model file names no subsystems; reactions are grouped by the subsystem or pathway that their identifiers have in BiGG, VMH, KEGG or MetaCyc, so a group may be only a fragment of its pathway.

1. rxn03012 (rxn03012_c), EC 3.5.99.-
   L-2-Amino-6-oxopimelate -> H2O + H+ + tetrahydrodipicolinate  (cytosol)

2. UDP-N-acetylmuramoyl-L-alanyl-D-glutamate:(L)-meso-2,6-diaminoheptanedioate gamma-ligase (ADP-forming) (rxn02011_c), EC 6.3.2.13
   ATP + meso-2,6-Diaminopimelate + UDP-N-acetylmuramoyl-L-alanyl-D-glutamate -> ADP + Phosphate + H+ + UDP-N-acetylmuramoyl-L-alanyl-D-gamma-glutamyl-meso-2-6-diaminopimelate  (cytosol)

3. UDP-N-acetylmuramoyl-L-alanyl-D-glutamyl-meso-2,6-diaminoheptanedioate:D-alanyl-D-alanine ligase(ADP-forming) (rxn03164_c), EC 6.3.2.10, 6.3.2.15
   ATP + Ala-Ala + UDP-N-acetylmuramoyl-L-alanyl-D-gamma-glutamyl-meso-2-6-diaminopimelate -> ADP + Phosphate + H+ + UDP-N-acetylmuramoyl-L-alanyl-D-glutamyl-6-carboxy-L-lysyl-D-alanyl- D-alanine  (cytosol)